One subsystem of AGORA2 Porphyromonas gingivalis A7436, a genome-scale metabolic model of Porphyromonas gingivalis A7436, version 2.01: 24 reactions and 12 genes.
Reactions are grouped by the subsystem they have in other AGORA2 strains.

reaction | equation | compartment | EC | gene rule | PMID
adenosylcobyric acid synthase (glutamine-hydrolysing) | Adenosyl cobyrinate diamide + 4 ATP + 4 L-glutamine + 4 H2O → adenosyl-cobyric acid + 4 ADP + 4 L-glutamate + 4 H+ + 4 phosphate | cytoplasm | 6.3.5.10 | Porphyromonas_gingivalis_A7436__.RAST.CDS.901 | -
adenosylcobinamide amidohydrolase | adenosyl-cobyric acid + 1-Aminopropan-2-ol ⇌ Adenosyl cobinamide + H2O | cytoplasm | 3.5.1.90 | Porphyromonas_gingivalis_A7436__.RAST.CDS.1418 | -
Adenosyl cobinamide kinase | Adenosyl cobinamide + ATP → Adenosyl cobinamide phosphate + ADP + H+ | cytoplasm | 2.7.1.156 | Porphyromonas_gingivalis_A7436__.RAST.CDS.1360 | -
Adenosyl cobinamide phosphate guanyltransferase | Adenosyl cobinamide phosphate + GTP + H+ → Adenosine-GDP-cobinamide + Diphosphate | cytoplasm | 2.7.1.156 | Porphyromonas_gingivalis_A7436__.RAST.CDS.1360 | -
Adenosylcobalamin 5-phosphate synthase | Adenosine-GDP-cobinamide + N1-(alpha-D-ribosyl)-5,6-dimethylbenzimidazole → Adenosylcobalamin + GMP + H+ | cytoplasm | 3.1.3.73 | Porphyromonas_gingivalis_A7436__.RAST.CDS.1358 | -
Adenosyl cobinamide kinase (GTP) | Adenosyl cobinamide + GTP → Adenosyl cobinamide phosphate + GDP + H+ | cytoplasm | 2.7.1.156 | Porphyromonas_gingivalis_A7436__.RAST.CDS.1360 | -
Cobinamide adenyltransferase | ATP + Cobinamide + H+ ⇌ Adenosyl cobinamide + triphosphate(5-) | cytoplasm | 2.5.1.17 | - | -
adenosylcobinamide-phosphate synthase | adenosyl-cobyric acid + 1-Aminopropan-2-ol + ATP → Adenosyl cobinamide + ADP + H+ + phosphate | cytoplasm | 6.3.1.10 | Porphyromonas_gingivalis_A7436__.RAST.CDS.903 | -
adenosylcobinamide-phosphate synthase | adenosyl-cobyric acid + D-1-Aminopropan-2-ol O-phosphate + ATP → Adenosyl cobinamide phosphate + ADP + H+ + phosphate | cytoplasm | 6.3.1.10 | Porphyromonas_gingivalis_A7436__.RAST.CDS.903 | -
precorrin-8X methylmutase | cobalt-precorrin 8 ⇌ Cobyrinate | cytoplasm | 5.4.1.2 | Porphyromonas_gingivalis_A7436__.RAST.CDS.212 | -
Oxygen Independent coproporphyrinogen-III oxidase | 2 S-Adenosyl-L-methionine + Coproporphyrinogen III → 2 CO2 + 2 5-Deoxyadenosine + 2 L-methionine + Protoporphyrinogen IX | cytoplasm | 1.3.99.22 | - | -
precorrin-3B C17-methyltransferase | S-Adenosyl-L-methionine + Precorrin 3B → S-Adenosyl-L-homocysteine + 3 H+ + Precorrin 4 | cytoplasm | 2.1.1.131 | Porphyromonas_gingivalis_A7436__.RAST.CDS.212 | -
precorrin-4 C11-methyltransferase | S-Adenosyl-L-methionine + Precorrin 4 → S-Adenosyl-L-homocysteine + H+ + Precorrin 5 | cytoplasm | 2.1.1.133 | Porphyromonas_gingivalis_A7436__.RAST.CDS.210 | -
precorrin-8X methylmutase | H+ + Precorrin 8 → Hydrogenobyrinate | cytoplasm | 5.4.1.2 | Porphyromonas_gingivalis_A7436__.RAST.CDS.212 | -
alpha-ribazole 5-phosphate phosphatase | N1-(5-Phospho-alpha-D-ribosyl)-5,6-dimethylbenzimidazole + H2O → phosphate + N1-(alpha-D-ribosyl)-5,6-dimethylbenzimidazole | cytoplasm | 3.1.3.- | Porphyromonas_gingivalis_A7436__.RAST.CDS.2063 or Porphyromonas_gingivalis_A7436__.RAST.CDS.1357 | -
threonine-phosphate decarboxylase | H+ + L-Threonine O-3-phosphate → D-1-Aminopropan-2-ol O-phosphate + CO2 | cytoplasm | 4.1.1.81 | Porphyromonas_gingivalis_A7436__.RAST.CDS.902 | -
uroporphyrinogen methyltransferase | 2 S-Adenosyl-L-methionine + Uroporphyrinogen III → 2 S-Adenosyl-L-homocysteine + dihydrosirohydrochlorin + H+ | cytoplasm | 2.1.1.107 | - | -
precorrin-2 C20-methyltransferase | S-Adenosyl-L-methionine + dihydrosirohydrochlorin → S-Adenosyl-L-homocysteine + H+ + Precorrin 3 A | cytoplasm | 2.1.1.130 | Porphyromonas_gingivalis_A7436__.RAST.CDS.1578 | -
sirohydrochlorin dehydrogenase (NAD) | dihydrosirohydrochlorin + NAD+ → H+ + NADH + sirohydrochlorin | cytoplasm | 1.3.1.76, 2.1.1.107 | - | -
sirohydrochlorin cobaltochelatase, irreversible | Co2+ + sirohydrochlorin → cobalt-precorrin 2 + H+ | cytoplasm | 4.99.1.3 | Porphyromonas_gingivalis_A7436__.RAST.CDS.1394 | -
precorrin-2 C20-methyltransferase | S-Adenosyl-L-methionine + cobalt-precorrin 2 → S-Adenosyl-L-homocysteine + cobalt-precorrin 3 + H+ | cytoplasm | 2.1.1.130 | Porphyromonas_gingivalis_A7436__.RAST.CDS.1578 | -
precorrin-3B C17-methyltransferase | S-Adenosyl-L-methionine + cobalt-precorrin 3 → S-Adenosyl-L-homocysteine + cobalt-precorrin 4 | cytoplasm | 2.1.1.131 | Porphyromonas_gingivalis_A7436__.RAST.CDS.212 | -
precorrin-4 C11-methyltransferase | S-Adenosyl-L-methionine + cobalt-precorrin 4 → S-Adenosyl-L-homocysteine + cobalt-precorrin 5 + H+ | cytoplasm | 2.1.1.133 | Porphyromonas_gingivalis_A7436__.RAST.CDS.210 | -
sirohydrochlorin ferrochelatase | Fe2+ + sirohydrochlorin → 3 H+ + Siroheme | cytoplasm | 2.1.1.107, 1.3.1.76, 4.99.1.4 | Porphyromonas_gingivalis_A7436__.RAST.CDS.1394 | -

Subsystem: Vitamin B12 metabolism